Porphyrin and chlorophyll metabolism in Lentilactobacillus parabuchneri
Subsystem of Lactobacillus parabuchneri strain FAM23164 (Tjmoutinho/Lactobacillus), a genome-scale metabolic model of Lentilactobacillus parabuchneri. It holds 19 reactions and 5 genes.
The model file names no subsystems; reactions are grouped by the subsystem or pathway that their identifiers have in BiGG, VMH, KEGG or MetaCyc, so a group may be only a fragment of its pathway.

reaction | equation | compartment | EC | gene rule | PMID
precorrin-8X methylmutase | 2 H+ + Cobalt-precorrin 8 ⇌ Cobyrinate | cytosol | 5.4.1.2, 5.4.99.60 | 152331_._30_._peg_._1288 | -
cobyrinate:L-glutamine amido-ligase (ADP-forming) | 2 H2O + 2 ATP + 2 L-Glutamine + Cobyrinate ⇌ 2 ADP + 2 Phosphate + 2 L-Glutamate + 2 H+ + Cob(II)yrinate diamide | cytosol | 6.3.5.11 | 152331_._30_._peg_._2198 | -
L-Glutamate:tRNA(Glu) ligase (AMP-forming) | ATP + L-Glutamate + tRNA-Glu → PPi + AMP + H+ + L-Glutamyl-tRNA-Glu | cytosol | 6.1.1.17, 6.1.1.24 | 152331_._30_._peg_._1897 | -
Precorrin 8X 11,12-methylmutase | 3 H+ + Precorrin 8 ⇌ Hydrogenobyrinate | cytosol | 5.4.1.2, 5.4.99.61 | 152331_._30_._peg_._1288 | -
Protoporphyrinogen-IX:oxygen oxidoreductase | 6 H2O + 2 Protoporphyrin → 3 O2 + 2 ProtoporphyrinogenIX | cytosol | 1.3.3.4 | - | -
Coproporphyrinogen:oxygen oxidoreductase(decarboxylating) | 2 H2O + 2 CO2 + ProtoporphyrinogenIX → O2 + 2 H+ + CoproporphyrinogenIII | cytosol | 1.3.3.3 | - | -
Uroporphyrinogen-III carboxy-lyase | 4 CO2 + CoproporphyrinogenIII → 4 H+ + UroporphyrinogenIII | cytosol | 4.1.1.37 | - | -
S-Adenosyl-L-methionine:uroporphyrin-III C-methyltransferase | 2 S-Adenosyl-L-methionine + UroporphyrinogenIII → 2 S-Adenosyl-homocysteine + H+ + Precorrin 2 | cytosol | 2.1.1.107 | - | -
S-Adenosyl-L-methionine:uroporphyrin-III C-methyltransferase | NAD + Precorrin 2 → NADH + 2 H+ + Sirohydrochlorin | cytosol | 1.3.1.76 | - | -
S-Adenosyl-L-methionine:uroporphyrin-III C-methyltransferase | Sirohydrochlorin + Fe2+ → 2 H+ + Siroheme | cytosol | 4.99.1.4 | - | -
ATP:cobinamide Cobeta-adenosyltransferase | ATP + H+ + Cobinamide → Triphosphate + Adenosyl cobinamide | cytosol | 2.5.1.17 | - | -
Adenosyl cobinamide kinase | ATP + Adenosyl cobinamide ⇌ ADP + H+ + Adenosyl cobinamide phosphate | cytosol | 2.7.1.156 | 152331_._30_._peg_._483 | -
rxn04413 | GTP + Adenosyl cobinamide ⇌ GDP + H+ + Adenosyl cobinamide phosphate | cytosol | 2.7.1.156 | 152331_._30_._peg_._483 | -
Adenosyl cobinamide phosphate guanyltransferase | GTP + Adenosyl cobinamide phosphate → PPi + H+ + Adenosylcobinamide-GDP | cytosol | 2.7.7.62 | - | -
Adenosylcobalamin 5'-phosphate synthase | alpha-Ribazole + Adenosylcobinamide-GDP → H+ + GMP + Calomide | cytosol | 2.7.8.26 | - | -
Fe(II):oxygen oxidoreductase | 2 H2O + 4 fe3 → O2 + 4 H+ + 4 Fe2+ | cytosol | 1.16.3.1 | - | -
protoheme ferro-lyase (protoporphyrin-forming) | Protoporphyrin + Fe2+ ⇌ Heme + 2 H+ | cytosol | 4.99.1.1 | 152331_._30_._peg_._803 | -
Nicotinate-nucleotide:dimethylbenzimidazole phospho-D-ribosyltransferase | Nicotinate ribonucleotide + Dimethylbenzimidazole → H+ + Niacin + alpha-Ribazole 5'-phosphate | cytosol | 2.4.2.21 | - | -
alpha-ribazole 5-phosphate phosphatase | H2O + alpha-Ribazole 5'-phosphate → Phosphate + alpha-Ribazole | cytosol | 3.1.3.73 | - | -